One subsystem of F3M07 (sirno/niche_expansion_data), a genome-scale metabolic model of an organism or community that the file does not name: 144 reactions and 129 genes.
The model file names no subsystems; reactions are grouped by the subsystem or pathway that their identifiers have in BiGG, VMH, KEGG or MetaCyc, so a group may be only a fragment of its pathway.

reaction | equation | compartment | EC | gene rule | PMID
4-amino-4-deoxychorismate synthase | Chorismate + L-Glutamine => 4-amino-4-deoxychorismate + L-Glutamate | cytosol | 2.6.1.85 | SEED_fig_6666666_304739_peg_9 or (SEED_fig_6666666_304739_peg_207 and SEED_fig_6666666_304739_peg_9) | -
4-aminobenzoate synthase | 4-amino-4-deoxychorismate => 4-Aminobenzoate + H+ + Pyruvate | cytosol | 4.1.3.38 | SEED_fig_6666666_304739_peg_1325 or SEED_fig_6666666_304739_peg_1326 | -
Dihydropteroate synthase | 4-Aminobenzoate + 6-hydroxymethyl-dihydropterin pyrophosphate => Dihydropteroate + Diphosphate | cytosol | 2.5.1.15 | SEED_fig_6666666_304739_peg_529 | -
Dihydrofolate synthase | ATP + Dihydropteroate + L-Glutamate => ADP + 7,8-Dihydrofolate + H+ + Phosphate | cytosol | 6.3.2.17 | SEED_fig_6666666_304739_peg_2597 | -
Dihydrofolate reductase | 7,8-Dihydrofolate + H+ + Nicotinamide adenine dinucleotide phosphate - reduced <=> Nicotinamide adenine dinucleotide phosphate + 5,6,7,8-Tetrahydrofolate | cytosol | 1.5.1.3 | SEED_fig_6666666_304739_peg_1630 | -
1-deoxy-D-xylulose 5-phosphate synthase | Glyceraldehyde 3-phosphate + H+ + Pyruvate => CO2 + 1-deoxy-D-xylulose 5-phosphate | cytosol | 2.2.1.7 | SEED_fig_6666666_304739_peg_3001 | -
1-deoxy-D-xylulose reductoisomerase | 1-deoxy-D-xylulose 5-phosphate + H+ + Nicotinamide adenine dinucleotide phosphate - reduced => 2-C-methyl-D-erythritol 4-phosphate + Nicotinamide adenine dinucleotide phosphate | cytosol | 1.1.1.267 | SEED_fig_6666666_304739_peg_360 | -
2-C-methyl-D-erythritol 4-phosphate cytidylyltransferase | 2-C-methyl-D-erythritol 4-phosphate + CTP + H+ => 4-(cytidine 5'-diphospho)-2-C-methyl-D-erythritol + Diphosphate | cytosol | 2.7.7.60 | SEED_fig_6666666_304739_peg_800 | -
4-(cytidine 5'-diphospho)-2-C-methyl-D-erythritol kinase | 4-(cytidine 5'-diphospho)-2-C-methyl-D-erythritol + ATP => 2-phospho-4-(cytidine 5'-diphospho)-2-C-methyl-D-erythritol + ADP + H+ | cytosol | 2.7.1.148 | SEED_fig_6666666_304739_peg_2520 | -
2-C-methyl-D-erythritol 2,4-cyclodiphosphate synthase | 2-phospho-4-(cytidine 5'-diphospho)-2-C-methyl-D-erythritol => 2-C-methyl-D-erythritol 2,4-cyclodiphosphate + CMP | cytosol | 4.6.1.12 | SEED_fig_6666666_304739_peg_799 | -
2C-methyl-D-erythritol 2,4 cyclodiphosphate dehydratase | 2-C-methyl-D-erythritol 2,4-cyclodiphosphate + Nicotinamide adenine dinucleotide - reduced => 1-hydroxy-2-methyl-2-(E)-butenyl 4-diphosphate + H2O + Nicotinamide adenine dinucleotide | cytosol | - | SEED_fig_6666666_304739_peg_1562 | -
1-hydroxy-2-methyl-2-(E)-butenyl 4-diphosphate reductase (dmpp) | H+ + 1-hydroxy-2-methyl-2-(E)-butenyl 4-diphosphate + Nicotinamide adenine dinucleotide - reduced => Dimethylallyl diphosphate + H2O + Nicotinamide adenine dinucleotide | cytosol | 1.17.1.2 | SEED_fig_6666666_304739_peg_1414 or SEED_fig_6666666_304739_peg_2198 | -
Dimethylallyltranstransferase | Dimethylallyl diphosphate + Isopentenyl diphosphate => Geranyl diphosphate + Diphosphate | cytosol | 2.5.1.1 | SEED_fig_6666666_304739_peg_3000 | -
Geranyltranstransferase | Geranyl diphosphate + Isopentenyl diphosphate => Farnesyl diphosphate + Diphosphate | cytosol | 2.5.1.10 | SEED_fig_6666666_304739_peg_3000 | -
Heme O synthase | Farnesyl diphosphate + H2O + Protoheme => Heme O + Diphosphate | cytosol | 2.5.1.- | SEED_fig_6666666_304739_peg_1939 | -
Octaprenyl pyrophosphate synthase | Farnesyl diphosphate + 5 Isopentenyl diphosphate => All-trans-Octaprenyl diphosphate + 5 Diphosphate | cytosol | 2.5.1.90 | SEED_fig_6666666_304739_peg_1626 | -
1,4-dihydroxy-2-naphthoate octaprenyltransferase | 1,4-Dihydroxy-2-naphthoate + H+ + All-trans-Octaprenyl diphosphate => 2-Demethylmenaquinol 8 + CO2 + Diphosphate | cytosol | 2.5.1.74 | SEED_fig_6666666_304739_peg_710 | -
S-adenosylmethione:2-demthylmenaquinole methyltransferase (menaquinone 8) | 2-Demethylmenaquinol 8 + S-Adenosyl-L-methionine => S-Adenosyl-L-homocysteine + H+ + Menaquinol 8 | cytosol | 2.1.1.163 | SEED_fig_6666666_304739_peg_1955 | -
Hydroxybenzoate octaprenyltransferase | 4-Hydroxybenzoate + All-trans-Octaprenyl diphosphate => 3-Octaprenyl-4-hydroxybenzoate + Diphosphate | cytosol | 2.5.1.39 | SEED_fig_6666666_304739_peg_3377 | -
Octaprenyl-hydroxybenzoate decarboxylase | 3-Octaprenyl-4-hydroxybenzoate + H+ => 2-Octaprenylphenol + CO2 | cytosol | 4.1.1.98 | SEED_fig_6666666_304739_peg_1852 | -
2-Octaprenylphenol hydroxylase | 2-Octaprenylphenol + 0.5 O2 => 2-Octaprenyl-6-hydroxyphenol | cytosol | - | SEED_fig_6666666_304739_peg_1957 | -
Undecaprenyl diphosphate synthase | Farnesyl diphosphate + 8 Isopentenyl diphosphate => 8 Diphosphate + Undecaprenyl diphosphate | cytosol | 2.5.1, 2.5.1.31, 2.5.1. | SEED_fig_6666666_304739_peg_362 | -
1-hydroxy-2-methyl-2-(E)-butenyl 4-diphosphate reductase (ipdp) | H+ + 1-hydroxy-2-methyl-2-(E)-butenyl 4-diphosphate + Nicotinamide adenine dinucleotide - reduced => H2O + Isopentenyl diphosphate + Nicotinamide adenine dinucleotide | cytosol | 1.17.1.2 | SEED_fig_6666666_304739_peg_1414 or SEED_fig_6666666_304739_peg_2198 | -
2C-methyl-D-erythritol 2,4 cyclodiphosphate dehydratase | 2-C-methyl-D-erythritol 2,4-cyclodiphosphate + 2 Flavodoxin reduced + H+ => 2 Flavodoxin semi oxidized + 1-hydroxy-2-methyl-2-(E)-butenyl 4-diphosphate + H2O | cytosol | - | (SEED_fig_6666666_304739_peg_1562 and SEED_fig_6666666_304739_peg_2247) or (SEED_fig_6666666_304739_peg_1562 and SEED_fig_6666666_304739_peg_921) | -
Pyridoxine 5'-phosphate synthase | 1-deoxy-D-xylulose 5-phosphate + Nicotinamide adenine dinucleotide + O-Phospho-4-hydroxy-L-threonine => CO2 + H+ + 2 H2O + Nicotinamide adenine dinucleotide - reduced + Pyridoxine 5'-phosphate + Phosphate | cytosol | - | SEED_fig_6666666_304739_peg_2869 or (SEED_fig_6666666_304739_peg_2869 and SEED_fig_6666666_304739_peg_942) | -
Pyridoxine 5'-phosphate oxidase | O2 + Pyridoxine 5'-phosphate => Hydrogen peroxide + Pyridoxal 5'-phosphate | cytosol | 1.4.3.5 | SEED_fig_6666666_304739_peg_2800 | -
D-alanine transaminase | D-Alanine + Pyridoxal 5'-phosphate => Pyridoxamine 5'-phosphate + Pyruvate | cytosol | - | SEED_fig_6666666_304739_peg_2616 | -
Pyridoxamine 5'-phosphate oxidase | H2O + O2 + Pyridoxamine 5'-phosphate => Hydrogen peroxide + Ammonium + Pyridoxal 5'-phosphate | cytosol | 1.4.3.5 | SEED_fig_6666666_304739_peg_2800 | -
Alanine transaminase | L-Alanine + Pyridoxal 5'-phosphate => Pyridoxamine 5'-phosphate + Pyruvate | cytosol | - | SEED_fig_6666666_304739_peg_2616 | -
Thiazole phosphate synthesis | ATP + L-Cysteine + 1-deoxy-D-xylulose 5-phosphate + L-Tyrosine => 4-Methyl-5-(2-phosphoethyl)-thiazole + L-Alanine + AMP + CO2 + H+ + H2O + Diphosphate + 4-Hydroxy-benzyl alcohol | cytosol | - | SEED_fig_6666666_304739_peg_181 or SEED_fig_6666666_304739_peg_2609 or SEED_fig_6666666_304739_peg_770 or (SEED_fig_6666666_304739_peg_624 and SEED_fig_6666666_304739_peg_770) or (SEED_fig_6666666_304739_peg_2996 and SEED_fig_6666666_304739_peg_624 and SEED_fig_6666666_304739_peg_770) or (SEED_fig_6666666_304739_peg_2996 and SEED_fig_6666666_304739_peg_770 and SEED_fig_6666666_304739_peg_772) or (SEED_fig_6666666_304739_peg_2996 and SEED_fig_6666666_304739_peg_624 and SEED_fig_6666666_304739_peg_770 and SEED_fig_6666666_304739_peg_772) | -
Thiamine-phosphate diphosphorylase | 2-Methyl-4-amino-5-hydroxymethylpyrimidine diphosphate + 4-Methyl-5-(2-phosphoethyl)-thiazole + H+ => Diphosphate + Thiamin monophosphate | cytosol | 2.5.1.3 | SEED_fig_6666666_304739_peg_771 | -
Thiamine-phosphate kinase | ATP + Thiamin monophosphate => ADP + Thiamine diphosphate | cytosol | 2.7.4.16 | SEED_fig_6666666_304739_peg_2609 or SEED_fig_6666666_304739_peg_2996 | -
Thiazole phosphate synthesis | ATP + Dehydroglycine + 1-deoxy-D-xylulose 5-phosphate + H+ + IscS with bound sulfur + Nicotinamide adenine dinucleotide phosphate - reduced => 4-Methyl-5-(2-phosphoethyl)-thiazole + AMP + CO2 + 2 H2O + IscS sulfur acceptor protein + Nicotinamide adenine dinucleotide phosphate + Diphosphate | cytosol | - | SEED_fig_6666666_304739_peg_181 or SEED_fig_6666666_304739_peg_624 or (SEED_fig_6666666_304739_peg_2996 and SEED_fig_6666666_304739_peg_624) | -
ISC Cysteine desulfuration | L-Cysteine + IscS sulfur acceptor protein => L-Alanine + IscS with bound sulfur | cytosol | - | SEED_fig_6666666_304739_peg_624 | -
ISC [2Fe-2S] regeneration | [2Fe-1S] desulfurated iron-sulfur cluster + IscS with bound sulfur + IscU scaffold protein => 4 H+ + IscS sulfur acceptor protein + IscU with bound [2Fe-2S] cluster | cytosol | - | SEED_fig_6666666_304739_peg_624 and SEED_fig_6666666_304739_peg_625 | -
ISC [2Fe-2S] Synthesis II | Flavin adenine dinucleotide reduced + 2 Fe2+ + 2 IscS with bound sulfur + IscU with bound [2Fe-2S] cluster => Flavin adenine dinucleotide oxidized + 6 H+ + 2 IscS sulfur acceptor protein + IscU with two bound [2Fe-2S] clusters | cytosol | - | SEED_fig_6666666_304739_peg_3098 and SEED_fig_6666666_304739_peg_624 and SEED_fig_6666666_304739_peg_625 | -
ISC [4Fe-4S] Reduction | Flavin adenine dinucleotide reduced + 2 H+ + IscU with two bound [2Fe-2S] clusters => Flavin adenine dinucleotide oxidized + IscU with bound [4Fe-4S] cluster | cytosol | - | SEED_fig_6666666_304739_peg_625 | -
ISC [4Fe-4S] Transfer | 4 H+ + IscU with bound [4Fe-4S] cluster => [4Fe-4S] iron-sulfur cluster + IscU scaffold protein | cytosol | - | SEED_fig_6666666_304739_peg_625 and SEED_fig_6666666_304739_peg_626 | -
Lipoate synthase | [4Fe-4S] iron-sulfur cluster + 2 S-Adenosyl-L-methionine + H+ + Nicotinamide adenine dinucleotide + Octanoate (protein bound) => [2Fe-2S] iron-sulfur cluster + 2 5'-Deoxyadenosine + 2 Fe2+ + Lipoate (protein bound) + 2 L-Methionine + Nicotinamide adenine dinucleotide - reduced | cytosol | - | SEED_fig_6666666_304739_peg_2577 | -
Biotin synthase | [2Fe-2S] iron-sulfur cluster + S-Adenosyl-L-methionine + Dethiobiotin => [2Fe-1S] desulfurated iron-sulfur cluster + Biotin + 5'-Deoxyadenosine + H+ + L-Methionine | cytosol | - | SEED_fig_6666666_304739_peg_2337 | -
SUF [2Fe-2S] regeneration | [2Fe-1S] desulfurated iron-sulfur cluster + ATP + H2O + SufBCD scaffold complex + SufSE with bound sulfur => ADP + 5 H+ + Phosphate + SufBCD with bound [2Fe-2S] cluster + SufSE sulfur acceptor complex | cytosol | - | SEED_fig_6666666_304739_peg_1353 or (SEED_fig_6666666_304739_peg_1353 and SEED_fig_6666666_304739_peg_1354) | -
SUF [2Fe-2S] Transfer | 4 H+ + SufBCD with bound [2Fe-2S] cluster => [2Fe-2S] iron-sulfur cluster + SufBCD scaffold complex | cytosol | - | - | -
SUF Cysteine desulfuration | L-Cysteine + SufSE sulfur acceptor complex => L-Alanine + SufSE with bound sulfur | cytosol | - | SEED_fig_6666666_304739_peg_1353 or (SEED_fig_6666666_304739_peg_1353 and SEED_fig_6666666_304739_peg_1354) | -
Biotin synthase | Dethiobiotin + 2 Sulfur <=> Biotin + Hydrogen sulfide | cytosol | 2.8.1.6 | - | -
5'-deoxyadenosine nuclosidase | 5'-Deoxyadenosine + H2O => 5'-deoxyribose + Adenine | cytosol | - | - | -
Ferrochelatase | Fe2+ + Protoporphyrin => 2 H+ + Protoheme | cytosol | 4.99.1.1 | SEED_fig_6666666_304739_peg_2864 | -
Sirohydrochlorin ferrochelatase | Fe2+ + Sirohydrochlorin => 3 H+ + Siroheme | cytosol | 4.99.1.4 | SEED_fig_6666666_304739_peg_3195 or SEED_fig_6666666_304739_peg_3266 | -
ISC [2Fe-2S] Transfer | 4 H+ + IscU with bound [2Fe-2S] cluster => [2Fe-2S] iron-sulfur cluster + IscU scaffold protein | cytosol | - | SEED_fig_6666666_304739_peg_625 and SEED_fig_6666666_304739_peg_626 | -
MoaD sulfuration (nadh, assumed) | IscS with bound sulfur + MoaD Protein with bound AMP + Nicotinamide adenine dinucleotide - reduced => AMP + IscS sulfur acceptor protein + MoaD Protein with thiocarboxylate + Nicotinamide adenine dinucleotide | cytosol | - | SEED_fig_6666666_304739_peg_1373 and SEED_fig_6666666_304739_peg_624 | -
Molybdopterin synthase | Cyclic pyranopterin monophosphate + Cu2+ + 2 MoaD Protein with thiocarboxylate => 5 H+ + 2 MoaD Protein with carboxylate + Molybdopterin | cytosol | - | SEED_fig_6666666_304739_peg_1372 and SEED_fig_6666666_304739_peg_1373 | -
Molybdopterin synthase sulfurylase | ATP + H+ + MoaD Protein with carboxylate => MoaD Protein with bound AMP + Diphosphate | cytosol | - | SEED_fig_6666666_304739_peg_1378 | -
Molybdopterin adenylyltransferase | ATP + H+ + Molybdopterin => Adenylated molybdopterin + Diphosphate | cytosol | 2.7.7.75 | SEED_fig_6666666_304739_peg_1375 | -
Bis-molybdenum cofactor synthase | Molybdenum cofactor + Adenylated molybdopterin => AMP + Bis-molybdenum cofactor + Cu2+ | cytosol | - | SEED_fig_6666666_304739_peg_2931 | -
Bis-molybdopterin guanine dinucleotide synthase (single GDP) | Bis-molybdenum cofactor + GTP + H+ => Bis-molybdopterin mono-guanine dinucleotide + Diphosphate | cytosol | - | SEED_fig_6666666_304739_peg_1376 | -
Bis-molybdopterin guanine dinucleotide synthase | Bis-molybdopterin mono-guanine dinucleotide + GTP + H+ => Bis-molybdopterin guanine dinucleotide + Diphosphate | cytosol | - | SEED_fig_6666666_304739_peg_1376 | -
Molybdenum cofactor synthase | 2 H+ + Molybdate + Adenylated molybdopterin => AMP + Cu2+ + H2O + Molybdenum cofactor | cytosol | - | SEED_fig_6666666_304739_peg_2931 | -
Gamma-glutamylcysteine synthetase | ATP + L-Cysteine + L-Glutamate => ADP + Gamma-L-Glutamyl-L-cysteine + H+ + Phosphate | cytosol | 6.3.2.2 | SEED_fig_6666666_304739_peg_1777 | -
Glutathione synthetase | ATP + Gamma-L-Glutamyl-L-cysteine + Glycine => ADP + Reduced glutathione + H+ + Phosphate | cytosol | 6.3.2.3 | SEED_fig_6666666_304739_peg_104 | -
Formaldehyde glutathione ligase (spontaneous) | Formaldehyde + Reduced glutathione <=> Hydroxymethylglutathione | cytosol | 4.4.1.22 | none (spontaneous) | -
Formaldehyde dehydrogenase | Hydroxymethylglutathione + Nicotinamide adenine dinucleotide <=> S-Formylglutathione + H+ + Nicotinamide adenine dinucleotide - reduced | cytosol | 1.1.1, 1.1.1.284 | SEED_fig_6666666_304739_peg_2232 | -
S-Formylglutathione hydralase | S-Formylglutathione + H2O => Formate + Reduced glutathione + H+ | cytosol | 3.1.2.12 | SEED_fig_6666666_304739_peg_2231 | -
Glutathione oxidoreductase | Oxidized glutathione + H+ + Nicotinamide adenine dinucleotide phosphate - reduced <=> 2 Reduced glutathione + Nicotinamide adenine dinucleotide phosphate | cytosol | 1.8.1.7 | SEED_fig_6666666_304739_peg_3340 | -
Glutamyl-tRNA synthetase | ATP + L-Glutamate + TRNA (Glu) => AMP + L-Glutamyl-tRNA(Glu) + Diphosphate | cytosol | 6.1.1.24 | SEED_fig_6666666_304739_peg_1995 | -
Glutamyl-tRNA reductase | L-Glutamyl-tRNA(Glu) + H+ + Nicotinamide adenine dinucleotide phosphate - reduced => L-Glutamate 1-semialdehyde + Nicotinamide adenine dinucleotide phosphate + TRNA (Glu) | cytosol | 1.2.1.70 | SEED_fig_6666666_304739_peg_2518 | -
Glutamate-1-semialdehyde aminotransferase | L-Glutamate 1-semialdehyde <=> 5-Amino-4-oxopentanoate | cytosol | 5.4.3.8 | SEED_fig_6666666_304739_peg_2056 or SEED_fig_6666666_304739_peg_258 | -
Porphobilinogen synthase | 2 5-Amino-4-oxopentanoate => H+ + 2 H2O + Porphobilinogen | cytosol | 4.2.1.24 | SEED_fig_6666666_304739_peg_1963 | -
Hydroxymethylbilane synthase | H2O + 4 Porphobilinogen => Hydroxymethylbilane + 4 Ammonium | cytosol | 4.3.1.8 | SEED_fig_6666666_304739_peg_3100 | -
Uroporphyrinogen-III synthase | Hydroxymethylbilane => H2O + Uroporphyrinogen III | cytosol | 4.2.1.75 | SEED_fig_6666666_304739_peg_3101 | -
Uroporphyrinogen methyltransferase | 2 S-Adenosyl-L-methionine + Uroporphyrinogen III => 2 S-Adenosyl-L-homocysteine + Dihydrosirohydrochlorin + H+ | cytosol | 2.1.1.107 | SEED_fig_6666666_304739_peg_3102 or SEED_fig_6666666_304739_peg_3195 or SEED_fig_6666666_304739_peg_3266 | -
Sirohydrochlorin dehydrogenase (NAD) | Dihydrosirohydrochlorin + Nicotinamide adenine dinucleotide => H+ + Nicotinamide adenine dinucleotide - reduced + Sirohydrochlorin | cytosol | 1.3.1.76 | SEED_fig_6666666_304739_peg_3195 or SEED_fig_6666666_304739_peg_3266 | -
Uroporphyrinogen decarboxylase (uroporphyrinogen III) | 4 H+ + Uroporphyrinogen III => 4 CO2 + Coproporphyrinogen III | cytosol | 4.1.1.37 | SEED_fig_6666666_304739_peg_3029 | -
Coproporphyrinogen oxidase (O2 required) | Coproporphyrinogen III + 2 H+ + O2 => 2 CO2 + 2 H2O + Protoporphyrinogen IX | cytosol | 1.3.3.3 | SEED_fig_6666666_304739_peg_3424 | -
Protoporphyrinogen oxidase (aerobic) | 1.5 O2 + Protoporphyrinogen IX => 3 H2O + Protoporphyrin | cytosol | 1.3.3.4 | SEED_fig_6666666_304739_peg_2516 or SEED_fig_6666666_304739_peg_260 | -
Oxygen Independent coproporphyrinogen-III oxidase | 2 S-Adenosyl-L-methionine + Coproporphyrinogen III => 2 CO2 + 2 5'-Deoxyadenosine + 2 L-Methionine + Protoporphyrinogen IX | cytosol | 1.3.99.22 | SEED_fig_6666666_304739_peg_229 or SEED_fig_6666666_304739_peg_309 or SEED_fig_6666666_304739_peg_3181 | -
O-Phospho-4-hydroxy-L-threonine:2-oxoglutarate aminotransferase | L-Glutamate + 2-Oxo-3-hydroxy-4-phosphobutanoate <=> 2-Oxoglutarate + O-Phospho-4-hydroxy-L-threonine | cytosol | 2.6.1.52 | SEED_fig_6666666_304739_peg_2195 | -
4-Hydroxy-L-threonine synthase | H2O + O-Phospho-4-hydroxy-L-threonine => 4-Hydroxy-L-threonine + Phosphate | cytosol | 4.2.3.1 | SEED_fig_6666666_304739_peg_508 | -
4-Hydroxy-L-threonine kinase | 4-Hydroxy-L-threonine + ATP => ADP + H+ + O-Phospho-4-hydroxy-L-threonine | cytosol | 2.7.1 | SEED_fig_6666666_304739_peg_509 | -
S-adenosylmethione:2-demethylmenaquinone methyltransferase | 2-Demethylmenaquinone 8 + S-Adenosyl-L-methionine => S-Adenosyl-L-homocysteine + H+ + Menaquinone 8 | cytosol | - | SEED_fig_6666666_304739_peg_1113 or SEED_fig_6666666_304739_peg_1955 | -
L-aspartate oxidase | L-Aspartate + Menaquinone 8 => H+ + Iminoaspartate + Menaquinol 8 | cytosol | - | SEED_fig_6666666_304739_peg_952 | -
Quinolinate synthase | Dihydroxyacetone phosphate + Iminoaspartate => 2 H2O + Phosphate + Quinolinate | cytosol | 2.5.1.72 | SEED_fig_6666666_304739_peg_2965 | -
Nicotinate-nucleotide diphosphorylase (carboxylating) | 2 H+ + 5-Phospho-alpha-D-ribose 1-diphosphate + Quinolinate => CO2 + Nicotinate D-ribonucleotide + Diphosphate | cytosol | 2.4.2.19 | SEED_fig_6666666_304739_peg_1200 | -
4-amino-2-methyl-5-phosphomethylpyrimidine synthetase | 5-amino-1-(5-phospho-D-ribosyl)imidazole + H2O => 4-Amino-2-methyl-5-phosphomethylpyrimidine + 2 Formate + 4 H+ | cytosol | - | SEED_fig_6666666_304739_peg_767 | -
Phosphomethylpyrimidine kinase | 4-Amino-2-methyl-5-phosphomethylpyrimidine + ATP => 2-Methyl-4-amino-5-hydroxymethylpyrimidine diphosphate + ADP | cytosol | 2.7.4.7 | - | -
4-amino-2-methyl-5-phosphomethylpyrimidine synthetase | 5-amino-1-(5-phospho-D-ribosyl)imidazole + H2O + Nicotinamide adenine dinucleotide => 4-Amino-2-methyl-5-phosphomethylpyrimidine + 2 Formate + 3 H+ + Nicotinamide adenine dinucleotide - reduced | cytosol | - | SEED_fig_6666666_304739_peg_767 | -
Aspartate 1-decarboxylase | L-Aspartate + H+ => Beta-Alanine + CO2 | cytosol | 4.1.1.15 | SEED_fig_6666666_304739_peg_1532 | -
Pantothenate synthase | Beta-Alanine + ATP + (R)-Pantoate => AMP + H+ + (R)-Pantothenate + Diphosphate | cytosol | 6.3.2.1 | SEED_fig_6666666_304739_peg_1533 | -
Pantothenate kinase | ATP + (R)-Pantothenate => D-4'-Phosphopantothenate + ADP + H+ | cytosol | 2.7.1.33 | SEED_fig_6666666_304739_peg_667 | -
Phosphopantothenate-cysteine ligase | D-4'-Phosphopantothenate + CTP + L-Cysteine => N-((R)-4-Phosphopantothenoyl)-L-cysteine + CMP + H+ + Diphosphate | cytosol | 6.3.2.5 | SEED_fig_6666666_304739_peg_1489 | -
Phosphopantothenoylcysteine decarboxylase | N-((R)-4-Phosphopantothenoyl)-L-cysteine + H+ => CO2 + Pantetheine 4'-phosphate | cytosol | 4.1.1.36 | SEED_fig_6666666_304739_peg_1489 | -
Pantetheine-phosphate adenylyltransferase | ATP + H+ + Pantetheine 4'-phosphate => Dephospho-CoA + Diphosphate | cytosol | 2.7.7.3 | SEED_fig_6666666_304739_peg_3314 | -
Dephospho-CoA kinase | ATP + Dephospho-CoA => ADP + Coenzyme A + H+ | cytosol | 2.7.1.24 | SEED_fig_6666666_304739_peg_1195 | -
L-aspartate oxidase | L-Aspartate + Ubiquinone-8 => H+ + Iminoaspartate + Ubiquinol-8 | cytosol | - | SEED_fig_6666666_304739_peg_952 | -
L-aspartate oxidase | L-Aspartate + Fumarate => H+ + Iminoaspartate + Succinate | cytosol | 1.5.99 | SEED_fig_6666666_304739_peg_952 | -
L-aspartate oxidase | L-Aspartate + O2 => H+ + Hydrogen peroxide + Iminoaspartate | cytosol | 1.4.3.16 | SEED_fig_6666666_304739_peg_952 | -
Biotin synthase (ala-L producing) | L-Cysteine + Dethiobiotin => L-Alanine + Biotin + 2 H+ | cytosol | - | SEED_fig_6666666_304739_peg_2337 | -
Biotin synthase | S-Adenosyl-L-methionine + Dethiobiotin + Sulfur => Biotin + 5'-Deoxyadenosine + H+ + L-Methionine | cytosol | 2.8.1.6 | SEED_fig_6666666_304739_peg_2337 | -
Cobinamide adenyltransferase | ATP + Cobinamide + H+ <=> Adenosyl cobinamide + Inorganic triphosphate | cytosol | 2.5.1.17 | SEED_fig_6666666_304739_peg_1439 | -
Cob(I)alamin adenosyltransferase | ATP + Cob(I)alamin + H+ <=> Adenosylcobalamin + Inorganic triphosphate | cytosol | 2.5.1.17 | SEED_fig_6666666_304739_peg_1439 | -
Cobinamide adenyltransferase | ATP + Cobinamide + H2O => Adenosyl cobinamide + Phosphate + Diphosphate | cytosol | - | SEED_fig_6666666_304739_peg_1439 | -
Cob(I)alamin adenosyltransferase | ATP + Cob(I)alamin + H2O => Adenosylcobalamin + Phosphate + Diphosphate | cytosol | 2.5.1.17 | SEED_fig_6666666_304739_peg_1439 | -
Chorismate pyruvate lyase | Chorismate => 4-Hydroxybenzoate + Pyruvate | cytosol | 4.1.3.40 | SEED_fig_6666666_304739_peg_3376 | -
Cyclic pyranopterin monophosphate synthase | GTP + H2O => Cyclic pyranopterin monophosphate + Diphosphate | cytosol | 4.1.99.18 | SEED_fig_6666666_304739_peg_1374 and SEED_fig_6666666_304739_peg_1377 | -
3,4-Dihydroxy-2-butanone-4-phosphate synthase | D-Ribulose 5-phosphate => 3,4-dihydroxy-2-butanone 4-phosphate + Formate + H+ | cytosol | 4.1.99.12 | SEED_fig_6666666_304739_peg_2612 | -
Riboflavin synthase | 4-(1-D-Ribitylamino)-5-aminouracil + 3,4-dihydroxy-2-butanone 4-phosphate => 6,7-Dimethyl-8-(1-D-ribityl)lumazine + 2 H2O + Phosphate | cytosol | 2.5.1.78 | SEED_fig_6666666_304739_peg_2153 or SEED_fig_6666666_304739_peg_2611 | -
Riboflavin synthase | 2 6,7-Dimethyl-8-(1-D-ribityl)lumazine => 4-(1-D-Ribitylamino)-5-aminouracil + Riboflavin | cytosol | 2.5.1.9 | SEED_fig_6666666_304739_peg_2611 or SEED_fig_6666666_304739_peg_2613 | -
Flavin reductase | H+ + Nicotinamide adenine dinucleotide phosphate - reduced + Riboflavin => Nicotinamide adenine dinucleotide phosphate + Reduced riboflavin | cytosol | 1.5.1.41 | SEED_fig_6666666_304739_peg_1850 or SEED_fig_6666666_304739_peg_2962 or SEED_fig_6666666_304739_peg_3269 or (SEED_fig_6666666_304739_peg_3268 and SEED_fig_6666666_304739_peg_3269) | -
Flavin reductase (NAD) | H+ + Nicotinamide adenine dinucleotide - reduced + Riboflavin => Nicotinamide adenine dinucleotide + Reduced riboflavin | cytosol | 1.5.1.41 | SEED_fig_6666666_304739_peg_1850 or SEED_fig_6666666_304739_peg_2962 | -
Riboflavin kinase | ATP + Riboflavin => ADP + FMN + H+ | cytosol | 2.7.1.26 | SEED_fig_6666666_304739_peg_1410 or SEED_fig_6666666_304739_peg_1527 | -
FMN adenylyltransferase | ATP + FMN + H+ => Flavin adenine dinucleotide oxidized + Diphosphate | cytosol | 2.7.7.2 | SEED_fig_6666666_304739_peg_1410 | -
FMN reductase | FMN + H+ + Nicotinamide adenine dinucleotide - reduced => Reduced FMN + Nicotinamide adenine dinucleotide | cytosol | 1.5.1.42 | SEED_fig_6666666_304739_peg_1850 or SEED_fig_6666666_304739_peg_393 | -
FMN reductase | FMN + H+ + Nicotinamide adenine dinucleotide phosphate - reduced => Reduced FMN + Nicotinamide adenine dinucleotide phosphate | cytosol | 1.5.1.39 | SEED_fig_6666666_304739_peg_1850 or SEED_fig_6666666_304739_peg_3269 or (SEED_fig_6666666_304739_peg_3268 and SEED_fig_6666666_304739_peg_3269) | -
Erythrose 4-phosphate dehydrogenase | D-Erythrose 4-phosphate + H2O + Nicotinamide adenine dinucleotide <=> 4-Phospho-D-erythronate + 2 H+ + Nicotinamide adenine dinucleotide - reduced | cytosol | 1.2.1.72 | SEED_fig_6666666_304739_peg_2641 or SEED_fig_6666666_304739_peg_569 | -
Erythronate 4-phosphate (4per) dehydrogenase | 4-Phospho-D-erythronate + Nicotinamide adenine dinucleotide <=> H+ + Nicotinamide adenine dinucleotide - reduced + 2-Oxo-3-hydroxy-4-phosphobutanoate | cytosol | 1.1.1.290 | SEED_fig_6666666_304739_peg_2602 | -
FAD reductase | Flavin adenine dinucleotide oxidized + H+ + Nicotinamide adenine dinucleotide - reduced => Flavin adenine dinucleotide reduced + Nicotinamide adenine dinucleotide | cytosol | 1.5.1.45 | SEED_fig_6666666_304739_peg_1850 | -
FAD reductase | Flavin adenine dinucleotide oxidized + H+ + Nicotinamide adenine dinucleotide phosphate - reduced => Flavin adenine dinucleotide reduced + Nicotinamide adenine dinucleotide phosphate | cytosol | 1.5.1.45 | SEED_fig_6666666_304739_peg_3269 or (SEED_fig_6666666_304739_peg_3268 and SEED_fig_6666666_304739_peg_3269) | -
Fe(III) reduction | Flavin adenine dinucleotide reduced + 2 Fe3+ => Flavin adenine dinucleotide oxidized + 2 Fe2+ + 2 H+ | cytosol | - | SEED_fig_6666666_304739_peg_1850 | -
GDP diphosphokinase | ATP + GDP => AMP + H+ + Guanosine 3',5'-bis(diphosphate) | cytosol | 2.7.6.5 | SEED_fig_6666666_304739_peg_1041 or SEED_fig_6666666_304739_peg_1662 | -
Guanosine-3',5'-bis(diphosphate) 3'-diphosphatase | H2O + Guanosine 3',5'-bis(diphosphate) => GDP + Diphosphate | cytosol | 3.1.7.2 | SEED_fig_6666666_304739_peg_1041 | -
Glutathione hydralase (periplasmic) | Reduced glutathione + H2O => Cys-Gly + L-Glutamate | periplasm | 3.4.19, 3.4.19.13 | - | -
GTP cyclohydrolase I | GTP + H2O => 2-Amino-4-hydroxy-6-(erythro-1,2,3-trihydroxypropyl)dihydropteridine triphosphate + Formate + H+ | cytosol | 3.5.4.16 | SEED_fig_6666666_304739_peg_783 | -
Dihydroneopterin triphosphate pyrophosphatase | 2-Amino-4-hydroxy-6-(erythro-1,2,3-trihydroxypropyl)dihydropteridine triphosphate + H2O => Dihydroneopterin monophosphate + H+ + Diphosphate | cytosol | 3.6.1.67 | SEED_fig_6666666_304739_peg_1669 or SEED_fig_6666666_304739_peg_2272 or SEED_fig_6666666_304739_peg_3248 or SEED_fig_6666666_304739_peg_346 | -
Dihydroneopterin monophosphate dephosphorylase | Dihydroneopterin monophosphate + H2O => Dihydroneopterin + Phosphate | cytosol | 3.6.1.- | SEED_fig_6666666_304739_peg_2272 or SEED_fig_6666666_304739_peg_3248 or SEED_fig_6666666_304739_peg_346 | -
Dihydroneopterin aldolase reversible | Dihydroneopterin <=> 6-hydroxymethyl dihydropterin + Glycolaldehyde | cytosol | 4.1.2.25 | SEED_fig_6666666_304739_peg_2909 | -
6-hydroxymethyl-dihydropterin pyrophosphokinase | 6-hydroxymethyl dihydropterin + ATP => 6-hydroxymethyl-dihydropterin pyrophosphate + AMP + H+ | cytosol | 2.7.6.3 | SEED_fig_6666666_304739_peg_1535 | -
GTP cyclohydrolase II (25drapp) | GTP + 3 H2O => 2,5-Diamino-6-(ribosylamino)-4-(3H)-pyrimidinone 5'-phosphate + Formate + 2 H+ + Diphosphate | cytosol | 3.5.4.25 | - | -
Diaminohydroxyphosphoribosylaminopryrimidine deaminase (25drapp) | 2,5-Diamino-6-(ribosylamino)-4-(3H)-pyrimidinone 5'-phosphate + H+ + H2O => 5-Amino-6-(5'-phosphoribosylamino)uracil + Ammonium | cytosol | 3.5.4.26 | SEED_fig_6666666_304739_peg_2614 | -
5-amino-6-(5-phosphoribosylamino)uracil reductase | 5-Amino-6-(5'-phosphoribosylamino)uracil + H+ + Nicotinamide adenine dinucleotide phosphate - reduced => 5-Amino-6-(5'-phosphoribitylamino)uracil + Nicotinamide adenine dinucleotide phosphate | cytosol | 1.1.1.193 | SEED_fig_6666666_304739_peg_2614 | -
Pyrimidine phosphatase | 5-Amino-6-(5'-phosphoribitylamino)uracil + H2O => 4-(1-D-Ribitylamino)-5-aminouracil + Phosphate | cytosol | 3.1.3.- | - | -
GTP diphosphokinase | ATP + GTP => AMP + Guanosine 3'-diphosphate 5'-triphosphate + H+ | cytosol | 2.7.6.5 | SEED_fig_6666666_304739_peg_1662 | -
Guanosine 3'-diphosphate 5'-triphosphate 3'-diphosphatase | Guanosine 3'-diphosphate 5'-triphosphate + H2O => GTP + Diphosphate | cytosol | 3.1.7.2 | SEED_fig_6666666_304739_peg_1041 | -
Guanosine-5'-triphosphate,3'-diphosphate diphosphatase | Guanosine 3'-diphosphate 5'-triphosphate + H2O => H+ + Phosphate + Guanosine 3',5'-bis(diphosphate) | cytosol | 3.6.1.40 | SEED_fig_6666666_304739_peg_1964 or SEED_fig_6666666_304739_peg_3119 | -
Hydroxymethylpyrimidine kinase (ATP) | 4-Amino-5-hydroxymethyl-2-methylpyrimidine + ATP => 4-Amino-2-methyl-5-phosphomethylpyrimidine + ADP + H+ | cytosol | 2.7.1.49 | SEED_fig_6666666_304739_peg_2928 | -
Lipoyl(octanoyl) transferase | H+ + Octanoyl-ACP (n-C8:0ACP) => Acyl carrier protein + Octanoate (protein bound) | cytosol | - | SEED_fig_6666666_304739_peg_2576 | -
3-methyl-2-oxobutanoate hydroxymethyltransferase | 3-Methyl-2-oxobutanoate + H2O + 5,10-Methylenetetrahydrofolate => 2-Dehydropantoate + 5,6,7,8-Tetrahydrofolate | cytosol | 2.1.2.11 | SEED_fig_6666666_304739_peg_1534 | -
2-dehydropantoate 2-reductase | 2-Dehydropantoate + H+ + Nicotinamide adenine dinucleotide phosphate - reduced => Nicotinamide adenine dinucleotide phosphate + (R)-Pantoate | cytosol | 1.1.1.169 | SEED_fig_6666666_304739_peg_2826 or SEED_fig_6666666_304739_peg_3322 | -
NAD diphosphatase | H2O + Nicotinamide adenine dinucleotide => AMP + 2 H+ + NMN | cytosol | 3.6.1.9 | SEED_fig_6666666_304739_peg_2723 or SEED_fig_6666666_304739_peg_3030 | -
Nicotinamide-nucleotide adenylyltransferase | ATP + H+ + NMN => Nicotinamide adenine dinucleotide + Diphosphate | cytosol | 2.7.7.18 | SEED_fig_6666666_304739_peg_2568 | -
NAD kinase | ATP + Nicotinamide adenine dinucleotide => ADP + H+ + Nicotinamide adenine dinucleotide phosphate | cytosol | 2.7.1.23 | SEED_fig_6666666_304739_peg_46 | -
NAD nucleosidase | H2O + Nicotinamide adenine dinucleotide => ADPribose + H+ + Nicotinamide | cytosol | 3.5.1.- | - | -
NAD synthase (nh3) | ATP + Deamino-NAD+ + Ammonium => AMP + H+ + Nicotinamide adenine dinucleotide + Diphosphate | cytosol | 6.3.1.5 | SEED_fig_6666666_304739_peg_594 | -
Nmn hydrolysis | H2O + NMN => Phosphate + N Ribosylnicotinamide C11H15N2O5 | extracellular space | 3.1.3.5 | SEED_fig_6666666_304739_peg_3268 | -
Naphthoate synthase | O-Succinylbenzoyl-CoA => Coenzyme A + 1,4-Dihydroxy-2-naphthoate | cytosol | 4.1.3.36 | SEED_fig_6666666_304739_peg_567 | -
Ribosylnicotinamide kinase | ATP + N Ribosylnicotinamide C11H15N2O5 => ADP + H+ + NMN | cytosol | 2.7.1.22 | SEED_fig_6666666_304739_peg_111 | -
Tyrosine lyase | S-Adenosyl-L-methionine + Nicotinamide adenine dinucleotide phosphate - reduced + L-Tyrosine => P-Cresol + 5'-Deoxyadenosine + Dehydroglycine + H+ + L-Methionine + Nicotinamide adenine dinucleotide phosphate | cytosol | 4.1.99.19 | SEED_fig_6666666_304739_peg_770 | -

Genes: SEED_fig_6666666_304739_peg_509, SEED_fig_6666666_304739_peg_508, SEED_fig_6666666_304739_peg_1325, SEED_fig_6666666_304739_peg_1326, SEED_fig_6666666_304739_peg_9, SEED_fig_6666666_304739_peg_207, SEED_fig_6666666_304739_peg_2616, SEED_fig_6666666_304739_peg_1955, SEED_fig_6666666_304739_peg_1113, SEED_fig_6666666_304739_peg_767, SEED_fig_6666666_304739_peg_2614, SEED_fig_6666666_304739_peg_1532, SEED_fig_6666666_304739_peg_952, SEED_fig_6666666_304739_peg_2931, SEED_fig_6666666_304739_peg_1376, SEED_fig_6666666_304739_peg_2337, SEED_fig_6666666_304739_peg_1439, SEED_fig_6666666_304739_peg_2520, SEED_fig_6666666_304739_peg_3376, SEED_fig_6666666_304739_peg_1374, SEED_fig_6666666_304739_peg_1377, SEED_fig_6666666_304739_peg_3424, SEED_fig_6666666_304739_peg_229, SEED_fig_6666666_304739_peg_309, SEED_fig_6666666_304739_peg_3181, SEED_fig_6666666_304739_peg_2612, SEED_fig_6666666_304739_peg_1630, SEED_fig_6666666_304739_peg_2597, SEED_fig_6666666_304739_peg_710, SEED_fig_6666666_304739_peg_2909, SEED_fig_6666666_304739_peg_529, SEED_fig_6666666_304739_peg_3000, SEED_fig_6666666_304739_peg_1414, SEED_fig_6666666_304739_peg_2198, SEED_fig_6666666_304739_peg_2272, SEED_fig_6666666_304739_peg_3248, SEED_fig_6666666_304739_peg_346, SEED_fig_6666666_304739_peg_1669, SEED_fig_6666666_304739_peg_1195, SEED_fig_6666666_304739_peg_2826, SEED_fig_6666666_304739_peg_3322, SEED_fig_6666666_304739_peg_360, SEED_fig_6666666_304739_peg_3001, SEED_fig_6666666_304739_peg_2641, SEED_fig_6666666_304739_peg_569, SEED_fig_6666666_304739_peg_1850, SEED_fig_6666666_304739_peg_3269, SEED_fig_6666666_304739_peg_3268, SEED_fig_6666666_304739_peg_2232, SEED_fig_6666666_304739_peg_2864, SEED_fig_6666666_304739_peg_2962, SEED_fig_6666666_304739_peg_1410, SEED_fig_6666666_304739_peg_393, SEED_fig_6666666_304739_peg_2056, SEED_fig_6666666_304739_peg_258, SEED_fig_6666666_304739_peg_1041, SEED_fig_6666666_304739_peg_1662, SEED_fig_6666666_304739_peg_1777, SEED_fig_6666666_304739_peg_2518, SEED_fig_6666666_304739_peg_1995, SEED_fig_6666666_304739_peg_3340, SEED_fig_6666666_304739_peg_104, SEED_fig_6666666_304739_peg_783, SEED_fig_6666666_304739_peg_1964, SEED_fig_6666666_304739_peg_3119, SEED_fig_6666666_304739_peg_3377, SEED_fig_6666666_304739_peg_1939, SEED_fig_6666666_304739_peg_3100, SEED_fig_6666666_304739_peg_2928, SEED_fig_6666666_304739_peg_1535, SEED_fig_6666666_304739_peg_624, SEED_fig_6666666_304739_peg_625, SEED_fig_6666666_304739_peg_3098, SEED_fig_6666666_304739_peg_626, SEED_fig_6666666_304739_peg_2576, SEED_fig_6666666_304739_peg_2577, SEED_fig_6666666_304739_peg_1562, SEED_fig_6666666_304739_peg_2247, SEED_fig_6666666_304739_peg_921, SEED_fig_6666666_304739_peg_799, SEED_fig_6666666_304739_peg_800, SEED_fig_6666666_304739_peg_1373, SEED_fig_6666666_304739_peg_1534, SEED_fig_6666666_304739_peg_1375, SEED_fig_6666666_304739_peg_1372, SEED_fig_6666666_304739_peg_1378, SEED_fig_6666666_304739_peg_2723, SEED_fig_6666666_304739_peg_3030, SEED_fig_6666666_304739_peg_46, SEED_fig_6666666_304739_peg_594, SEED_fig_6666666_304739_peg_2568, SEED_fig_6666666_304739_peg_1200, SEED_fig_6666666_304739_peg_567, SEED_fig_6666666_304739_peg_1626, SEED_fig_6666666_304739_peg_2195, SEED_fig_6666666_304739_peg_1852, SEED_fig_6666666_304739_peg_1957, SEED_fig_6666666_304739_peg_1533, SEED_fig_6666666_304739_peg_2800, SEED_fig_6666666_304739_peg_2869, SEED_fig_6666666_304739_peg_942, SEED_fig_6666666_304739_peg_2602, SEED_fig_6666666_304739_peg_667, SEED_fig_6666666_304739_peg_1963, SEED_fig_6666666_304739_peg_1489, SEED_fig_6666666_304739_peg_2516, SEED_fig_6666666_304739_peg_260, SEED_fig_6666666_304739_peg_3314, SEED_fig_6666666_304739_peg_2965, SEED_fig_6666666_304739_peg_1527, SEED_fig_6666666_304739_peg_2153, SEED_fig_6666666_304739_peg_2611, SEED_fig_6666666_304739_peg_2613, SEED_fig_6666666_304739_peg_111, SEED_fig_6666666_304739_peg_1353, SEED_fig_6666666_304739_peg_1354, SEED_fig_6666666_304739_peg_2231, SEED_fig_6666666_304739_peg_3195, SEED_fig_6666666_304739_peg_3266, SEED_fig_6666666_304739_peg_181, SEED_fig_6666666_304739_peg_2609, SEED_fig_6666666_304739_peg_770, SEED_fig_6666666_304739_peg_2996, SEED_fig_6666666_304739_peg_772, SEED_fig_6666666_304739_peg_771, SEED_fig_6666666_304739_peg_362, SEED_fig_6666666_304739_peg_3102, SEED_fig_6666666_304739_peg_3101, SEED_fig_6666666_304739_peg_3029

Subsystem: Cofactor and Prosthetic Group Biosynthesis